Generated by homology with MetaCyc database (JunGeng/Microbiota-D3): L-homoserine biosynthesis
Organism: Edwardsiella tarda
3 reactions and 5 genes.

reaction | equation | compartment | EC | gene rule | PMID
homoserine dehydrogenase | L-aspartate 4-semialdehyde + NADH-P-OR-NOP + H+ => L-homoserine + NAD(P)+ | system | 1.1.1.3 | WP_005282412.1 or WP_005290907.1 | -
aspartate kinase;aspartokinase | ATP + L-aspartate => ADP + L-aspartyl-4-phosphate | system | 2.7.2.4 | WP_005282412.1 or WP_005290907.1 or lysC [WP_005297282.1] | -
aspartate semialdehyde dehydrogenase;aspartate-beta-semialdehyde dehydrogenase;aspartate-semialdehyde dehydrogenase | L-aspartate 4-semialdehyde + NADP+ + phosphate <=> L-aspartyl-4-phosphate + NADPH + H+ | system | 1.2.1.11 | asd [WP_005290677.1] or K8O98_RS13550 [WP_005294543.1] | -

Genes: WP_005282412.1, WP_005290907.1, lysC, asd, K8O98_RS13550